L-valine degradation II in Acutalibacter muris
Subsystem of KB18 (AGStecher/OMM12-Resource), a genome-scale metabolic model of Acutalibacter muris. It holds 21 reactions and 4 genes.

1. Ethanol:NAD+ oxidoreductase, EC 1.1.1.1
   NAD + Ethanol <-> H+ + NADH + Acetaldehyde  (cytosol)
   Genes: QQR29307_1

2. Glycerol:NAD+ oxidoreductase, EC 1.1.1.1
   NAD + Glycerol <-> H+ + NADH + D-Glyceraldehyde  (cytosol)
   Genes: QQR29307_1 or QQR29447_1 or QQR31850_1

3. L-Leucine:2-oxoglutarate aminotransferase, EC 2.6.1.42
   2-Oxoglutarate + L-Leucine <-> L-Glutamate + 4MOP  (cytosol)
   Genes: QQR28934_1

4. L-Valine:2-oxoglutarate aminotransferase, EC 2.6.1.42
   2-Oxoglutarate + L-Valine <-> L-Glutamate + 3-Methyl-2-oxobutanoate  (cytosol)
   Genes: QQR28934_1

5. L-Isoleucine:2-oxoglutarate aminotransferase, EC 2.6.1.42
   2-Oxoglutarate + L-Isoleucine <-> L-Glutamate + 3MOP  (cytosol)
   Genes: QQR28934_1

6. (3S)-3-Methyl-2-oxopentanoate carboxy-lyase, EC 4.1.1.72
   H+ + 3MOP -> CO2 + 2-Methylbutanal  (cytosol)

7. Retinol:NAD+ oxidoreductase, EC 1.1.1.1
   NAD + Retinol <-> H+ + NADH + Retinal  (cytosol)
   Genes: QQR29307_1

8. Propane-1,3-diol:NAD+ 1-oxidoreductase, EC 1.1.1.1
   H+ + NADH + Propanal <-> NAD + Optal  (cytosol)
   Genes: QQR29307_1

9. Phenylethylalcohol:NAD+ oxidoreductase, EC 1.1.1.1
   NAD + 2-phenylethanol <-> H+ + NADH + alpha-Tolualdehyde  (cytosol)
   Genes: QQR29307_1

10. 4-Hydroxyphenylethanol:NAD+ oxidoreductase, EC 1.1.1.1
   NAD + Tyrosol <-> H+ + NADH + 4-Hydroxyphenylacetaldehyde  (cytosol)
   Genes: QQR29307_1

11. rxn03282, EC 1.1.1.1
   NAD + 5beta-Cholestane-3alpha,7alpha,26-triol <-> H+ + NADH + 3alpha,7alpha-Dihydroxy-5beta-cholestan-26-al  (cytosol)
   Genes: QQR29307_1

12. 3,4-Dihydroxyphenylethyleneglycol:NAD+ oxidoreductase, EC 1.1.1.1
   NAD + 3,4-Dihydroxyphenylethyleneglycol <-> H+ + NADH + 3,4-Dihydroxymandelaldehyde  (cytosol)
   Genes: QQR29307_1

13. 3-Methylbutanol:NAD(P) oxidoreductase, EC 1.1.1.1
   NAD + Isoamyl alcohol <-> H+ + NADH + 3-Methylbutanal  (cytosol)
   Genes: QQR29307_1

14. 1-hydroxymethylnaphthalene:NAD+ oxidoreductase, EC 1.1.1.1
   NAD + 1-Naphthalenemethanol <-> H+ + NADH + 1-Naphthaldehyde  (cytosol)
   Genes: QQR29307_1

15. (2-naphthyl)methanol:NAD+ oxidoreductase, EC 1.1.1.1
   NAD + (2-Naphthyl)methanol <-> H+ + NADH + 2-Naphthaldehyde  (cytosol)
   Genes: QQR29307_1

16. Trichloroethanol:NAD+ oxidoreductase, EC 1.1.1.1
   H+ + NADH + Chloral hydrate -> H2O + NAD + Trichloroethanol  (cytosol)
   Genes: QQR29307_1

17. alcophosphamide:NAD+ oxidoreductase, EC 1.1.1.1
   H+ + NADH + Aldophosphamide <-> NAD + Alcophosphamide  (cytosol)
   Genes: QQR29307_1

18. 2-phenyl-1,3-propanediol monocarbamate:NAD+ oxidoreductase, EC 1.1.1.1
   NAD + 2-Phenyl-1,3-propanediol monocarbamate <-> H+ + NADH + 3-Carbamoyl-2-phenylpropionaldehyde  (cytosol)
   Genes: QQR29307_1

19. 4-hydroxy-5-phenyltetrahydro-1,3-oxazin-2-one:NAD+ oxidoreductase, EC 1.1.1.1
   NAD + 4-Hydroxy-5-phenyltetrahydro-1,3-oxazin-2-one <-> H+ + NADH + 5-Phenyl-1,3-oxazinane-2,4-dione  (cytosol)
   Genes: QQR29307_1

20. trans-3-Chloro-2-propene-1-ol:NAD+ oxidoreductase, EC 1.1.1.1
   NAD + trans-3-Chloro-2-propene-1-ol <-> H+ + NADH + 3-Chloroallyl aldehyde  (cytosol)
   Genes: QQR29307_1

21. cis-3-Chloro-2-propene-1-ol:NAD+ oxidoreductase, EC 1.1.1.1
   NAD + cis-3-Chloro-2-propene-1-ol <-> H+ + NADH + cis-3-Chloroallyl aldehyde  (cytosol)
   Genes: QQR29307_1

Genes: QQR29307_1, QQR29447_1, QQR31850_1, QQR28934_1